Sinorhizobium meliloti 1021 SEED model (ModelSEED/ProjectNotebooks): genome-scale metabolic model of Sinorhizobium meliloti 1021
File Sinorhizobium meliloti 1021.xml in the GitHub repository ModelSEED/ProjectNotebooks.

The model has 1607 reactions, 1570 metabolites and 1089 genes. Metabolites by compartment: cytosol 1123, extracellular 447.

Subsystems (reactions, genes):
- Reactions with no subsystem: 752, 549
- Exchange and demand reactions: 224, 0
- Fatty Acid Biosynthesis FASII: 40, 21
- Purine conversions: 32, 22
- pyrimidine conversions: 31, 17
- Coenzyme B12 biosynthesis: 25, 16
- Methionine Biosynthesis: 19, 19
- Folate Biosynthesis: 19, 16
- TCA Cycle: 15, 17
- Branched-Chain Amino Acid Biosynthesis: 13, 11
- Heme and Siroheme Biosynthesis: 12, 10
- De Novo Purine Biosynthesis: 11, 13
- KDO2-Lipid A biosynthesis: 10, 9
- Arginine Biosynthesis: 9, 10
- Pyridoxin (Vitamin B6) Biosynthesis: 9, 8
- Isoleucine degradation: 9, 17
- Mevalonate Branch of Isoprenoid Biosynthesis: 9, 6
- Leucine Degradation and HMG-CoA Metabolism: 9, 13
- NAD and NADP cofactor biosynthesis global: 9, 9
- Tryptophan synthesis: 9, 7
- Coenzyme A Biosynthesis: 9, 8
- Riboflavin, FMN and FAD metabolism: 8, 6
- Histidine Biosynthesis: 8, 13
- Valine degradation: 8, 15
- n-Phenylalkanoic acid degradation: 8, 7
- Formaldehyde assimilation: Ribulose monophosphate pathway: 8, 11
- Common Pathway For Synthesis of Aromatic Compounds (DAHP synthase to chorismate): 7, 9
- Glycolysis and Gluconeogenesis: 7, 6
- Inositol catabolism: 7, 7
- Inorganic Sulfur Assimilation: 7, 10
- Glutamine, Glutamate, Aspartate and Asparagine Biosynthesis: 7, 14
- Glycerol and Glycerol-3-phosphate Uptake and Utilization: 7, 8
- Pyruvate metabolism I: anaplerotic reactions, PEP: 7, 7
- Proline, 4-hydroxyproline uptake and utilization: 6, 4
- Cobalamin synthesis: 6, 7
- Deoxyribose and Deoxynucleoside Catabolism: 6, 5
- Pyrimidine utilization: 6, 3
- Thiamin biosynthesis: 6, 6
- Lysine Biosynthesis DAP Pathway: 6, 8
- Ubiquinone Biosynthesis: 6, 12
- Ribitol, Xylitol, Arabitol, Mannitol and Sorbitol utilization: 5, 8
- Pentose phosphate pathway: 5, 9
- Pyruvate metabolism II: acetyl-CoA, acetogenesis from pyruvate: 5, 9
- Pterin biosynthesis: 5, 2
- Proline Synthesis: 5, 6
- Glycolate, glyoxylate interconversions: 5, 9
- Histidine Degradation: 5, 6
- D-Galacturonate Utilization: 5, 4
- Phenylalanine and Tyrosine Branches from Chorismate: 5, 5
- Pyruvate Alanine Serine Interconversions: 5, 5
- MLST: 5, 6
- Acetyl-CoA fermentation to Butyrate: 4, 5
- Protocatechuate branch of beta-ketoadipate pathway: 4, 6
- Sialic Acid Metabolism: 4, 4
- dTDP-rhamnose synthesis: 4, 7
- D-gluconate and ketogluconates metabolism: 4, 5
- Chitin and N-acetylglucosamine utilization: 4, 5
- Arginine and Ornithine Degradation: 4, 8
- Polyamine Metabolism: 4, 5
- D-galactarate, D-glucarate and D-glycerate catabolism: 4, 10
- Sucrose Metabolism: 4, 4
- L-rhamnose utilization: 4, 5
- Threonine and Homoserine Biosynthesis: 4, 5
- Threonine degradation: 3, 3
- Butanol Biosynthesis: 3, 5
- D-galactonate catabolism: 3, 4
- Entner-Doudoroff Pathway: 3, 6
- Calvin-Benson cycle: 3, 6
- Isoprenoid Biosynthesis: 3, 2
- Serine Biosynthesis: 3, 11
- Methylglyoxal Metabolism: 3, 3
- Choline and Betaine Uptake and Betaine Biosynthesis: 3, 3
- Catechol branch of beta-ketoadipate pathway: 3, 4
- Propionyl-CoA to Succinyl-CoA Module: 3, 4
- Fermentations: Mixed acid: 2, 3
- Xylose utilization: 2, 2
- Lysine degradation: 2, 2
- Aromatic amino acid degradation: 2, 3
- Di-Inositol-Phosphate biosynthesis: 2, 3
- Methylcitrate cycle: 2, 3
- Glycine cleavage system: 2, 3
- Biotin biosynthesis: 2, 2
- Fermentations: Lactate: 2, 2
- Glyoxylate bypass: 2, 3
- Respiratory dehydrogenases 1: 2, 5
- Alanine biosynthesis: 2, 3
- D-ribose utilization: 2, 4
- Carotenoids: 2, 2
- One-carbon metabolism by tetrahydropterines: 2, 5
- Glutathione synthesis: 2, 2
- Glycerolipid and Glycerophospholipid Metabolism in Bacteria: 2, 5
- Serine-glyoxylate cycle: 2, 4
- Methionine Salvage: 2, 2
- Dihydroxyacetone kinases: 1, 5
- Lactose and Galactose Uptake and Utilization: 1, 1
- Methicillin resistance in Staphylococci: 1, 1
- L-Arabinose utilization: 1, 1
- Protein Acetylation and Deacetylation in Bacteria: 1, 3
- Protection from Reactive Oxygen Species: 1, 3
- Trehalose Biosynthesis: 1, 1
- Fructose utilization: 1, 2
- D-Tagatose and Galactitol Utilization: 1, 1
- Menaquinone and Phylloquinone Biosynthesis: 1, 1
- Lipid A-Ara4N pathway ( Polymyxin resistance ): 1, 1
- Glu-tRNA(Gln) transamidation: 1, 1
- Chorismate Synthesis: 1, 1
- tRNA modification Archaea Henri: 1, 1
- Teichoic and lipoteichoic acids biosynthesis: 1, 1
- Nudix proteins (nucleoside triphosphate hydrolases): 1, 2
- Threonine anaerobic catabolism gene cluster: 1, 1
- N-linked Glycosylation in Bacteria: 1, 7
- Fructooligosaccharides(FOS) and Raffinose Utilization: 1, 2
- Phenylalanine synthesis: 1, 1
- Siderophore enterobactin biosynthesis and ferric enterbactin transport: 1, 1
- Propanediol utilization: 1, 1
- Formate dehydrogenase: 1, 4
- tRNA processing: 1, 4
- Terminal cytochrome C oxidases: 1, 21
- Transport of Nickel and Cobalt: 1, 3
- Glyoxylate Synthesis: 1, 1

Biomass reaction Biomass: 40 H2O + 40 ATP + 3.5966e-06 NAD + 3.21316e-06 NADP + 3.11643e-06 CoA + 1.35281e-05 PPi + 3.04081e-06 FAD + 9.67867e-06 Pyridoxal phosphate + 5.9673e-06 S-Adenosyl-L-methionine + 6.88137e-06 AMP + 4.329e-05 Mn2+ + 5.39898e-06 GDP + 3.663e-05 Zn2+ + 4.57875e-06 GTP + 7.39426e-06 CMP + 2.48016e-05 Sulfate + 4.96032e-06 CTP + 5.62873e-06 TPP + 3.77929e-05 Cu2+ + 5.95238e-05 Ca2+ + 5.37461e-06 Tetrahydrofolate + 5.93754e-06 CDP + 6.80272e-05 Cl- + 6.57722e-06 GMP + 4.03551e-05 Co2+ + 1.50789e-06 Calomide + 5.0551e-06 10-Formyltetrahydrofolate + 6.10501e-05 K+ + 6.33232e-06 Riboflavin + 9.92063e-05 Mg + 1.60875e-05 Spermidine + 5.20996e-06 5-Methyltetrahydrofolate + 6.76407e-05 Bactoprenyl diphosphate + 4.2517e-05 Fe2+ + 4.2517e-05 fe3 + 0.025 DNA + 0.05 mRNA + 0.5 Protein + 6.66933e-06 ACP + 3.39167e-06 2-Demethylmenaquinone 8 + 1.49844e-05 core oligosaccharide lipid A + 3.32535e-06 Menaquinone 8 + 1.11557e-05 phosphatidylethanolamine dioctadecanoyl + 1.0725e-05 Phosphatidylglycerol dioctadecanoyl + 3.27955e-06 Ubiquinone-8 + 3.15338e-05 Peptidoglycan polymer (n subunits) + 1.15902e-05 Diisoheptadecanoylphosphatidylethanolamine + 1.15902e-05 Dianteisoheptadecanoylphosphatidylethanolamine + 1.11259e-05 Diisoheptadecanoylphosphatidylglycerol + 1.11259e-05 Dianteisoheptadecanoylphosphatidylglycerol + 5.69995e-06 Stearoylcardiolipin (B. subtilis) + 5.92698e-06 Isoheptadecanoylcardiolipin (B. subtilis) + 5.92698e-06 Anteisoheptadecanoylcardiolipin (B. subtilis) => 40 ADP + 40 Phosphate + 40 H+ + 1.50789e-06 Dimethylbenzimidazole + 1.50789e-06 Cobinamide + Biomass + 6.66933e-06 apo-ACP + 3.15338e-05 Peptidoglycan polymer (n-1 subunits)